Citrobacter_youngae_Metacyc (JunGeng/Microbiota-D3): pyruvate decarboxylation to acetyl CoA
Organism: Citrobacter youngae
3 reactions and 4 genes.

1. dihydrolipoamide dehydrogenase;lipoate acetyltransferase N6-(dihydrolipoyl)lysine:NAD+ oxidoreductase;dihydrolipoyl dehydrogenase, EC 1.8.1.4
   NAD+ + Pyruvate-dehydrogenase-dihydrolipoate -> NADH + H+ + Pyruvate-dehydrogenase-lipoate  (system)
   Genes: WP_124021334.1 or WP_124021864.1
   Evidence: PMID 13767908, 13471525, 16746974, 10966480

2. pyruvate dehydrogenase;pyruvate dehydrogenase (lipoamide);pyruvate:[dihydrolipoyllysine-residue acetyltransferase]-lipoyllysine 2-oxidoreductase, EC 1.2.4.1
   H+ + pyruvate + Pyruvate-dehydrogenase-lipoate -> CO2 + Pyruvate-dehydrogenase-acetylDHlipoyl  (system)
   Genes: WP_126320206.1

3. dihydrolipoyllysine-residue acetyltransferase;dihydrolipoamide acetyltransferase;lipoate acetyltransferase, EC 2.3.1.12
   coenzyme A + Pyruvate-dehydrogenase-acetylDHlipoyl -> acetyl-CoA + Pyruvate-dehydrogenase-dihydrolipoate  (system)
   Genes: WP_124021863.1

Genes: WP_124021334.1, WP_124021864.1, WP_124021863.1, WP_126320206.1